Fatty acid elongation in Limosilactobacillus fermentum
Subsystem of Lactobacillus fermentum strain 311 (Tjmoutinho/Lactobacillus), a genome-scale metabolic model of Limosilactobacillus fermentum. It holds 14 reactions and 3 genes.
The model file names no subsystems; reactions are grouped by the subsystem or pathway that their identifiers have in BiGG, VMH, KEGG or MetaCyc, so a group may be only a fragment of its pathway.

1. (S)-3-Hydroxyhexadecanoyl-CoA:NAD+ oxidoreductase, EC 1.1.1.211, 1.1.1.35
   NAD + (S)-3-Hydroxyhexadecanoyl-CoA ⇌ NADH + H+ + 3-Oxopalmitoyl-CoA  (cytosol)
   Genes: 1613_._166_._peg_._244 or 1613_._166_._peg_._244

2. myristoyl-CoA:acetylCoA C-myristoyltransferase, EC 2.3.1.155, 2.3.1.16
   Acetyl-CoA + Myristoyl-CoA ⇌ CoA + 3-Oxopalmitoyl-CoA  (cytosol)
   Genes: 1613_._166_._peg_._234

3. Hexanoyl-CoA:acetyl-CoA C-acyltransferase, EC 2.3.1.16
   Acetyl-CoA + Hexanoyl-CoA ⇌ CoA + 3-Oxooctanoyl-CoA  (cytosol)
   Genes: 1613_._166_._peg_._234

4. (S)-Hydroxyoctanoyl-CoA:NAD+ oxidoreductase, EC 1.1.1.211, 1.1.1.35
   NAD + (S)-Hydroxyoctanoyl-CoA ⇌ NADH + H+ + 3-Oxooctanoyl-CoA  (cytosol)
   Genes: 1613_._166_._peg_._244 or 1613_._166_._peg_._244

5. (S)-3-Hydroxytetradecanoyl-CoA:NAD+ oxidoreductase, EC 1.1.1.211, 1.1.1.35
   NAD + (S)-3-Hydroxytetradecanoyl-CoA ⇌ NADH + H+ + 3-Oxotetradecanoyl-CoA  (cytosol)
   Genes: 1613_._166_._peg_._244 or 1613_._166_._peg_._244

6. Lauroyl-CoA:acetyl-CoA C-acyltransferase, EC 2.3.1.16
   Acetyl-CoA + Lauroyl-CoA ⇌ CoA + 3-Oxotetradecanoyl-CoA  (cytosol)
   Genes: 1613_._166_._peg_._234

7. (S)-Hydroxydecanoyl-CoA:NAD+ oxidoreductase, EC 1.1.1.211, 1.1.1.35
   NAD + (S)-Hydroxydecanoyl-CoA ⇌ NADH + H+ + 3-Oxodecanoyl-CoA  (cytosol)
   Genes: 1613_._166_._peg_._244 or 1613_._166_._peg_._244

8. Octanoyl-CoA:acetyl-CoA C-acyltransferase, EC 2.3.1.16
   Acetyl-CoA + Octanoyl-CoA ⇌ CoA + 3-Oxodecanoyl-CoA  (cytosol)
   Genes: 1613_._166_._peg_._234

9. Decanoyl-CoA:acetyl-CoA C-acyltransferase, EC 2.3.1.16
   Acetyl-CoA + Decanoyl-CoA ⇌ CoA + 3-Oxododecanoyl-CoA  (cytosol)
   Genes: 1613_._166_._peg_._234

10. (S)-3-Hydroxydodecanoyl-CoA:NAD+ oxidoreductase, EC 1.1.1.211, 1.1.1.35
   NAD + (S)-3-Hydroxydodecanoyl-CoA ⇌ NADH + H+ + 3-Oxododecanoyl-CoA  (cytosol)
   Genes: 1613_._166_._peg_._244 or 1613_._166_._peg_._244

11. (3S)-3-Hydroxyacyl-CoA:NAD+ oxidoreductase, EC 1.1.1.-, 1.1.1.211, 1.1.1.35
   NAD + (S)-3-Hydroxyacyl-CoA ⇌ NADH + H+ + 3-Oxoacyl-CoA  (cytosol)
   Genes: 1613_._166_._peg_._244

12. (S)-Hydroxyhexanoyl-CoA:NAD+ oxidoreductase, EC 1.1.1.211, 1.1.1.35
   NAD + (S)-Hydroxyhexanoyl-CoA ⇌ NADH + H+ + 3-Oxohexanoyl-CoA  (cytosol)
   Genes: 1613_._166_._peg_._244 or 1613_._166_._peg_._244

13. butanoyl-CoA:acetyl-CoA C-butanoyltransferase, EC 2.3.1.16, 2.3.1.9
   Acetyl-CoA + Butyryl-CoA ⇌ CoA + 3-Oxohexanoyl-CoA  (cytosol)
   Genes: 1613_._166_._peg_._234 or 1613_._166_._peg_._234

14. Palmitoyl-CoA hydrolase, EC 3.1.2.2, 3.1.2.22
   H2O + Palmitoyl-CoA ⇌ CoA + H+ + Palmitate  (cytosol)
   Genes: 1613_._166_._peg_._1667